1-Acyl-sn-glycero-3-phosphoethanolamine (N-C14:0) metabolism (SMP0677197)

Organism: Escherichia coli (strain SE11)
Category: Metabolite Pathway / Metabolic
Propagated by homology from SMP0653278

Description:
The metabolism of 1-Acyl-sn-glycero-3-phosphoethanolamine compounds represents a tightly coordinated sequence of biosynthetic and degradative processes that connect lipid metabolism with central carbon pathways such as glycolysis. The pathway typically begins with the formation of glycerol 3-phosphate, generated through the NADPH-dependent reduction of dihydroxyacetone phosphate (DHAP) by glycerol-3-phosphate dehydrogenase, linking the lipid pathway to glycolytic intermediates. This glycerol 3-phosphate then serves as a foundational scaffold for phospholipid biosynthesis. In the first acylation step, glycerol-3-phosphate acyltransferase transfers an acyl group from a corresponding acyl-CoA (such as lauroyl-, myristoyl-, or palmitoyl-CoA) to the sn-1 position, producing a lysophosphatidic acid (LysoPA) species. A second acyl chain, typically unsaturated, is added at the sn-2 position by 1-acylglycerol-3-phosphate O-acyltransferase, forming a fully acylated phosphatidic acid (PA). This PA is then activated by CDP-diglyceride synthetase using cytidine triphosphate (CTP) to yield CDP-diacylglycerol (CDP-DG), a key intermediate in the biosynthesis of phospholipids. Through the action of phosphatidylserine synthase, L-serine is incorporated to form phosphatidylserine (PS), which is subsequently decarboxylated by phosphatidylserine decarboxylase to produce phosphatidylethanolamine (PE). This PE can then undergo N-acylation of its ethanolamine headgroup, catalyzed by phospholipase A1, which transfers an additional acyl group (often saturated) from an acyl-CoA to form 1-Acyl-sn-glycero-3-phosphoethanolamine (N-acyl-PE). At this point, the N-acyl-PE molecule may function as a membrane-associated signaling or structural lipid. However, it can also be routed back into central metabolism. Glycerophosphoryl diester phosphodiesterase hydrolyzes the compound to yield 1-acyl-sn-glycerol 3-phosphate, ethanolamine, and a proton. The liberated ethanolamine is further catabolized by ethanolamine ammonia-lyase, which converts it into acetaldehyde and ammonia. Acetaldehyde is then oxidized by acetaldehyde dehydrogenase in the presence of NAD⁺ and Coenzyme A to form acetyl-CoA, a core metabolic intermediate that feeds directly into the TCA cycle or glycolysis via the acetyl-CoA.